SRR9220386.asm1 (Gibbons-Lab/2021_microbiome_course_data): Thiamine metabolism
Organism: an organism or community that the file does not name
3 reactions and 2 genes.
The model file names no subsystems; reactions are grouped by the subsystem or pathway that their identifiers have in BiGG, VMH, KEGG or MetaCyc, so a group may be only a fragment of its pathway.

reaction | equation | compartment | EC | gene rule | PMID
Thiamin phosphatase | H2O + Thiamin monophosphate -> Phosphate + Thiamin | cytosol | 3.1.3.2 | - | -
Thiamine diphosphokinase | ATP + Thiamin -> AMP + H+ + Thiamine diphosphate | cytosol | 2.7.6.2 | k141_6_21 | -
Thiaminase | H2O + Thiamin -> 4-Amino-5-hydroxymethyl-2-methylpyrimidine + 4-Methyl-5-(2-hydroxyethyl)-thiazole + H+ | cytosol | 3.5.99.2 | k141_9_5 | -

Genes: k141_6_21, k141_9_5